# Metabolic pathways - Chryseobacterium gallinarum (part 3 of 6)
KEGG pathway cgn01100
Organism: Chryseobacterium gallinarum (Prokaryotes > Bacteria > Bacteroidota > Chryseobacterium)
Genes are placed on KEGG's reference pathway by orthology. The organism may not use every step.

Lysine biosynthesis, succinyl-DAP pathway, aspartate => lysine (module M00016, partly present):
9) meso-2,6-Diaminoheptanedioate <=> L-Lysine. meso-2,6-Diaminoheptanedioate <=> L-Lysine + CO2 (R00451, EC 4.1.1.20). Catalysed by diaminopimelate decarboxylase: OK18_06930.

Riboflavin biosynthesis, plants and bacteria, GTP => riboflavin/FMN/FAD (module M00125, partly present):
1) GTP <=> 2,5-Diamino-6-(5-phospho-D-ribosylamino)pyrimidin-4(3H)-one. GTP + 4 H2O <=> Formate + 2,5-Diamino-6-(5-phospho-D-ribosylamino)pyrimidin-4(3H)-one + 2 Orthophosphate (R00425, EC 3.5.4.25). Catalysed by GTP cyclohydrolase II: OK18_10755; 3,4-dihydroxy 2-butanone 4-phosphate synthase / GTP cyclohydrolase II: OK18_03410.
2) 2,5-Diamino-6-(5-phospho-D-ribosylamino)pyrimidin-4(3H)-one <=> 5-Amino-6-(5'-phosphoribosylamino)uracil. 2,5-Diamino-6-(5-phospho-D-ribosylamino)pyrimidin-4(3H)-one + H2O <=> 5-Amino-6-(5'-phosphoribosylamino)uracil + Ammonia (R03459, EC 3.5.4.26). Catalysed by diaminohydroxyphosphoribosylaminopyrimidine deaminase / 5-amino-6-(5-phosphoribosylamino)uracil reductase: OK18_11540.
3) 5-Amino-6-(5'-phosphoribosylamino)uracil <=> 5-Amino-6-(5'-phospho-D-ribitylamino)uracil. 5-Amino-6-(5'-phospho-D-ribitylamino)uracil + NADP+ <=> 5-Amino-6-(5'-phosphoribosylamino)uracil + NADPH + H+ (R03458, EC 1.1.1.193). Catalysed by diaminohydroxyphosphoribosylaminopyrimidine deaminase / 5-amino-6-(5-phosphoribosylamino)uracil reductase: OK18_11540.
4) 5-Amino-6-(5'-phospho-D-ribitylamino)uracil <=> 5-Amino-6-(1-D-ribitylamino)uracil. Reaction R07280. No gene is listed for this step.
5) New starting compound: D-Ribulose 5-phosphate <=> L-3,4-Dihydroxybutan-2-one 4-phosphate. D-Ribulose 5-phosphate <=> L-3,4-Dihydroxybutan-2-one 4-phosphate + Formate (R07281, EC 4.1.99.12). Catalysed by 3,4-dihydroxy 2-butanone 4-phosphate synthase: OK18_04730; 3,4-dihydroxy 2-butanone 4-phosphate synthase / GTP cyclohydrolase II: OK18_03410.
6) 5-Amino-6-(1-D-ribitylamino)uracil + L-3,4-Dihydroxybutan-2-one 4-phosphate <=> 6,7-Dimethyl-8-(D-ribityl)lumazine. 5-Amino-6-(1-D-ribitylamino)uracil + L-3,4-Dihydroxybutan-2-one 4-phosphate <=> 6,7-Dimethyl-8-(D-ribityl)lumazine + 2 H2O + Orthophosphate (R04457, EC 2.5.1.78). Catalysed by 6,7-dimethyl-8-ribityllumazine synthase: OK18_08570.
7) 6,7-Dimethyl-8-(D-ribityl)lumazine <=> Riboflavin. 2 6,7-Dimethyl-8-(D-ribityl)lumazine <=> Riboflavin + 5-Amino-6-(1-D-ribitylamino)uracil (R00066, EC 2.5.1.9). Catalysed by riboflavin synthase: OK18_05540.
8) Riboflavin <=> FMN. ATP + Riboflavin <=> ADP + FMN (R00549, EC 2.7.1.26). Catalysed by riboflavin kinase / FMN adenylyltransferase: OK18_18290.
9) FMN <=> FAD. ATP + FMN <=> Diphosphate + FAD (R00161, EC 2.7.7.2). Catalysed by riboflavin kinase / FMN adenylyltransferase: OK18_18290.

KDO2-lipid A biosynthesis, Raetz pathway, LpxL-LpxM type (module M00060, partly present):
1) UDP-N-acetyl-alpha-D-glucosamine <=> UDP-3-O-(3-hydroxytetradecanoyl)-N-acetylglucosamine. (3R)-3-Hydroxytetradecanoyl-[acyl-carrier protein] + UDP-N-acetyl-alpha-D-glucosamine <=> Acyl-carrier protein + UDP-3-O-(3-hydroxytetradecanoyl)-N-acetylglucosamine (R04567, EC 2.3.1.129). Catalysed by UDP-N-acetylglucosamine acyltransferase: OK18_02510.
2) UDP-3-O-(3-hydroxytetradecanoyl)-N-acetylglucosamine <=> UDP-3-O-(3-hydroxytetradecanoyl)-D-glucosamine. UDP-3-O-(3-hydroxytetradecanoyl)-N-acetylglucosamine + H2O <=> UDP-3-O-(3-hydroxytetradecanoyl)-D-glucosamine + Acetate (R04587, EC 3.5.1.108). Catalysed by UDP-3-O-[3-hydroxymyristoyl] N-acetylglucosamine deacetylase / 3-hydroxyacyl-[acyl-carrier-protein] dehydratase: OK18_02515.
3) UDP-3-O-(3-hydroxytetradecanoyl)-D-glucosamine <=> UDP-2,3-bis(3-hydroxytetradecanoyl)glucosamine. UDP-3-O-(3-hydroxytetradecanoyl)-D-glucosamine + (3R)-3-Hydroxytetradecanoyl-[acyl-carrier protein] <=> UDP-2,3-bis(3-hydroxytetradecanoyl)glucosamine + Acyl-carrier protein (R04550, EC 2.3.1.191). Catalysed by UDP-3-O-[3-hydroxymyristoyl] glucosamine N-acyltransferase: OK18_02500, OK18_02520.
4) UDP-2,3-bis(3-hydroxytetradecanoyl)glucosamine <=> Lipid X. UDP-2,3-bis(3-hydroxytetradecanoyl)glucosamine + H2O <=> UMP + Lipid X (R04549, EC 3.6.1.54). Catalysed by UDP-2,3-diacylglucosamine hydrolase: OK18_03160.
5) UDP-2,3-bis(3-hydroxytetradecanoyl)glucosamine + Lipid X <=> Lipid A disaccharide. UDP-2,3-bis(3-hydroxytetradecanoyl)glucosamine + Lipid X <=> UDP + Lipid A disaccharide (R04606, EC 2.4.1.182). Catalysed by lipid-A-disaccharide synthase: OK18_05295.
6) Lipid A disaccharide <=> 2,3,2'3'-Tetrakis(3-hydroxytetradecanoyl)-D-glucosaminyl-1,6-beta-D-glucosamine 1,4'-bisphosphate. ATP + Lipid A disaccharide <=> ADP + 2,3,2'3'-Tetrakis(3-hydroxytetradecanoyl)-D-glucosaminyl-1,6-beta-D-glucosamine 1,4'-bisphosphate (R04657, EC 2.7.1.130). Catalysed by tetraacyldisaccharide 4'-kinase: OK18_04785.
7) 2,3,2'3'-Tetrakis(3-hydroxytetradecanoyl)-D-glucosaminyl-1,6-beta-D-glucosamine 1,4'-bisphosphate <=> 3-Deoxy-D-manno-octulosonyl-lipid IV(A). 2,3,2'3'-Tetrakis(3-hydroxytetradecanoyl)-D-glucosaminyl-1,6-beta-D-glucosamine 1,4'-bisphosphate + CMP-3-deoxy-D-manno-octulosonate <=> 3-Deoxy-D-manno-octulosonyl-lipid IV(A) + CMP (R04658, EC 2.4.99.12). Catalysed by 3-deoxy-D-manno-octulosonic-acid transferase: OK18_05460.
8) 3-Deoxy-D-manno-octulosonyl-lipid IV(A) <=> KDO2-lipid IVA. 3-Deoxy-D-manno-octulosonyl-lipid IV(A) + CMP-3-deoxy-D-manno-octulosonate <=> KDO2-lipid IVA + CMP (R05074, EC 2.4.99.13). Catalysed by 3-deoxy-D-manno-octulosonic-acid transferase: OK18_05460.
9) KDO2-lipid IVA <=> Lauroyl-KDO2-lipid IV(A). Reaction R05146. No gene is listed for this step.
10) Lauroyl-KDO2-lipid IV(A) <=> KDO2-lipid A. Reaction R05075. No gene is listed for this step.

Menaquinone biosynthesis, chorismate (+ polyprenyl-PP) => menaquinol (module M00116, partly present):
1) Chorismate <=> Isochorismate (R01717, EC 5.4.4.2). Catalysed by isochorismate synthase: OK18_01440.
2) Isochorismate <=> 2-Succinyl-5-enolpyruvyl-6-hydroxy-3-cyclohexene-1-carboxylate. Isochorismate + 2-Oxoglutarate <=> 2-Succinyl-5-enolpyruvyl-6-hydroxy-3-cyclohexene-1-carboxylate + CO2 (R08165, EC 2.2.1.9). Catalysed by 2-succinyl-5-enolpyruvyl-6-hydroxy-3-cyclohexene-1-carboxylate synthase: OK18_07095.
3) 2-Succinyl-5-enolpyruvyl-6-hydroxy-3-cyclohexene-1-carboxylate <=> (1R,6R)-6-Hydroxy-2-succinylcyclohexa-2,4-diene-1-carboxylate. Reaction R08166. No gene is listed for this step.
4) (1R,6R)-6-Hydroxy-2-succinylcyclohexa-2,4-diene-1-carboxylate <=> 2-Succinylbenzoate. 2-Succinylbenzoate + H2O <=> (1R,6R)-6-Hydroxy-2-succinylcyclohexa-2,4-diene-1-carboxylate (R04031, EC 4.2.1.113). Catalysed by o-succinylbenzoate synthase: OK18_01560.
5) 2-Succinylbenzoate <=> 2-Succinylbenzoyl-CoA. ATP + 2-Succinylbenzoate + CoA <=> AMP + Diphosphate + 2-Succinylbenzoyl-CoA (R04030, EC 6.2.1.26). Catalysed by o-succinylbenzoate---CoA ligase: OK18_04375.
6) 2-Succinylbenzoyl-CoA <=> 1,4-Dihydroxy-2-naphthoyl-CoA. 2-Succinylbenzoyl-CoA <=> 1,4-Dihydroxy-2-naphthoyl-CoA + H2O (R07263, EC 4.1.3.36). Catalysed by naphthoate synthase: OK18_18405.
7) 1,4-Dihydroxy-2-naphthoyl-CoA <=> 1,4-Dihydroxy-2-naphthoate. 1,4-Dihydroxy-2-naphthoyl-CoA + H2O <=> 1,4-Dihydroxy-2-naphthoate + CoA (R07262, EC 3.1.2.28). Catalysed by 1,4-dihydroxy-2-naphthoyl-CoA hydrolase: OK18_01435.
8) 1,4-Dihydroxy-2-naphthoate + all-trans-Polyprenyl diphosphate <=> Demethylmenaquinol. all-trans-Polyprenyl diphosphate + 1,4-Dihydroxy-2-naphthoate <=> Demethylmenaquinol + Diphosphate + CO2 (R10757, EC 2.5.1.74). Catalysed by 1,4-dihydroxy-2-naphthoate polyprenyltransferase: OK18_18395.
9) Demethylmenaquinol <=> Menaquinol. Demethylmenaquinol + S-Adenosyl-L-methionine <=> Menaquinol + S-Adenosyl-L-homocysteine (R09736, EC 2.1.1.163). Catalysed by demethylmenaquinone methyltransferase / 2-methoxy-6-polyprenyl-1,4-benzoquinol methylase: OK18_14895.

Methionine biosynthesis, aspartate => homoserine => methionine (module M00017, partly present):
1) L-Aspartate <=> 4-Phospho-L-aspartate. Reaction R00480 (OK18_01570, OK18_03550, OK18_10410), as in step 1 of module M00018.
2) 4-Phospho-L-aspartate <=> L-Aspartate 4-semialdehyde. Reaction R02291 (OK18_09285), as in step 2 of module M00018.
3) L-Aspartate 4-semialdehyde <=> L-Homoserine. Reaction R01773 (OK18_03550, OK18_10410), as in step 3 of module M00018. Alternatively: Reaction R01775 (OK18_03550, OK18_10410), as in step 3 of module M00018.
4) L-Homoserine <=> O-Succinyl-L-homoserine. Succinyl-CoA + L-Homoserine <=> CoA + O-Succinyl-L-homoserine (R01777, EC 2.3.1.46). Catalysed by homoserine O-acetyltransferase/O-succinyltransferase: OK18_10405.
5) O-Succinyl-L-homoserine <=> L-Cystathionine. Reaction R03260. No gene is listed for this step.
6) From the product of step 3: L-Homoserine <=> O-Phospho-L-homoserine. Reaction R01771 (OK18_03555), as in step 4 of module M00018.
7) O-Phospho-L-homoserine <=> L-Cystathionine. Reaction R13363. No gene is listed for this step.
8) L-Cystathionine <=> L-Homocysteine. Reaction R01286. No gene is listed for this step.
9) L-Homocysteine <=> L-Methionine. 5-Methyltetrahydrofolate + L-Homocysteine <=> Tetrahydrofolate + L-Methionine (R00946, EC 2.1.1.13). Catalysed by 5-methyltetrahydrofolate--homocysteine methyltransferase: OK18_10420. Alternatively: 5-Methyltetrahydropteroyltri-L-glutamate + L-Homocysteine <=> Tetrahydropteroyltri-L-glutamate + L-Methionine (R04405, EC 2.1.1.14). Catalysed by 5-methyltetrahydropteroyltriglutamate--homocysteine methyltransferase: OK18_18980.

Pimeloyl-ACP biosynthesis, BioC-BioH pathway, malonyl-ACP => pimeloyl-ACP (module M00572, partly present):
1) Malonyl-[acyl-carrier protein] <=> Malonyl-[acp] methyl ester. Reaction R09543. No gene is listed for this step.
2) Malonyl-[acp] methyl ester <=> 3-Ketoglutaryl-[acp] methyl ester. Malonyl-[acp] methyl ester + Malonyl-[acyl-carrier protein] <=> 3-Ketoglutaryl-[acp] methyl ester + CO2 + Acyl-carrier protein (R10115, EC 2.3.1.179, 2.3.1.41). Catalysed by 3-oxoacyl-[acyl-carrier-protein] synthase I: OK18_06275; 3-oxoacyl-[acyl-carrier-protein] synthase II: OK18_05155, OK18_06200, OK18_08975.
3) 3-Ketoglutaryl-[acp] methyl ester <=> 3-Hydroxyglutaryl-[acp] methyl ester. 3-Ketoglutaryl-[acp] methyl ester + NADPH + H+ <=> 3-Hydroxyglutaryl-[acp] methyl ester + NADP+ (R10116, EC 1.1.1.100). Catalysed by 3-oxoacyl-[acyl-carrier protein] reductase: OK18_07695, OK18_15945, OK18_20465.
4) 3-Hydroxyglutaryl-[acp] methyl ester <=> Enoylglutaryl-[acp] methyl ester. 3-Hydroxyglutaryl-[acp] methyl ester <=> Enoylglutaryl-[acp] methyl ester + H2O (R10117, EC 4.2.1.59). Catalysed by 3-hydroxyacyl-[acyl-carrier-protein] dehydratase: OK18_06145, OK18_06150, OK18_06230.
5) Enoylglutaryl-[acp] methyl ester <=> Glutaryl-[acp] methyl ester. Enoylglutaryl-[acp] methyl ester + NADPH + H+ <=> Glutaryl-[acp] methyl ester + NADP+ (R10118, EC 1.3.1.10). Catalysed by enoyl-[acyl-carrier protein] reductase I: OK18_16740.
6) Glutaryl-[acp] methyl ester <=> 3-Ketopimeloyl-[acp] methyl ester. Glutaryl-[acp] methyl ester + Malonyl-[acyl-carrier protein] <=> 3-Ketopimeloyl-[acp] methyl ester + CO2 + Acyl-carrier protein (R10119, EC 2.3.1.179, 2.3.1.41). Catalysed by 3-oxoacyl-[acyl-carrier-protein] synthase I: OK18_06275; 3-oxoacyl-[acyl-carrier-protein] synthase II: OK18_05155, OK18_06200, OK18_08975.
7) 3-Ketopimeloyl-[acp] methyl ester <=> 3-Hydroxypimeloyl-[acp] methyl ester. 3-Ketopimeloyl-[acp] methyl ester + NADPH + H+ <=> 3-Hydroxypimeloyl-[acp] methyl ester + NADP+ (R10120, EC 1.1.1.100). Catalysed by 3-oxoacyl-[acyl-carrier protein] reductase: OK18_07695, OK18_15945, OK18_20465.
8) 3-Hydroxypimeloyl-[acp] methyl ester <=> Enoylpimeloyl-[acp] methyl ester. 3-Hydroxypimeloyl-[acp] methyl ester <=> Enoylpimeloyl-[acp] methyl ester + H2O (R10121, EC 4.2.1.59). Catalysed by 3-hydroxyacyl-[acyl-carrier-protein] dehydratase: OK18_06145, OK18_06150, OK18_06230.
9) Enoylpimeloyl-[acp] methyl ester <=> Pimeloyl-[acyl-carrier protein] methyl ester. Enoylpimeloyl-[acp] methyl ester + NADPH + H+ <=> Pimeloyl-[acyl-carrier protein] methyl ester + NADP+ (R10122, EC 1.3.1.10). Catalysed by enoyl-[acyl-carrier protein] reductase I: OK18_16740.
10) Pimeloyl-[acyl-carrier protein] methyl ester <=> Pimeloyl-[acyl-carrier protein]. Reaction R09725. No gene is listed for this step.

Phenylacetate degradation, phenylaxetate => acetyl-CoA/succinyl-CoA (module M00878, partly present):
1) Phenylacetic acid <=> Phenylacetyl-CoA. ATP + Phenylacetic acid + CoA <=> AMP + Diphosphate + Phenylacetyl-CoA (R02539, EC 6.2.1.30). Catalysed by phenylacetate-CoA ligase: OK18_06295, OK18_10885.
2) Phenylacetyl-CoA <=> 2-(1,2-Epoxy-1,2-dihydrophenyl)acetyl-CoA. Phenylacetyl-CoA + Oxygen + NADPH + H+ <=> 2-(1,2-Epoxy-1,2-dihydrophenyl)acetyl-CoA + H2O + NADP+ (R09838, EC 1.14.13.149). Catalysed by ring-1,2-phenylacetyl-CoA epoxidase subunit PaaA: paaA (OK18_10895); ring-1,2-phenylacetyl-CoA epoxidase subunit PaaB: paaB (OK18_10900); ring-1,2-phenylacetyl-CoA epoxidase subunit PaaC: OK18_10905; ring-1,2-phenylacetyl-CoA epoxidase subunit PaaD: OK18_10910; ring-1,2-phenylacetyl-CoA epoxidase subunit PaaE: OK18_10890, OK18_18060.
3) 2-(1,2-Epoxy-1,2-dihydrophenyl)acetyl-CoA <=> 2-Oxepin-2(3H)-ylideneacetyl-CoA (R09837, EC 5.3.3.18). Catalysed by 2-(1,2-epoxy-1,2-dihydrophenyl)acetyl-CoA isomerase: OK18_10915.
4) 2-Oxepin-2(3H)-ylideneacetyl-CoA <=> 3-Oxo-5,6-dehydrosuberyl-CoA semialdehyde. 2-Oxepin-2(3H)-ylideneacetyl-CoA + H2O <=> 3-Oxo-5,6-dehydrosuberyl-CoA semialdehyde (R09836, EC 3.3.2.12). Catalysed by oxepin-CoA hydrolase / 3-oxo-5,6-dehydrosuberyl-CoA semialdehyde dehydrogenase: OK18_10960.
5) 3-Oxo-5,6-dehydrosuberyl-CoA semialdehyde <=> 3-Oxo-5,6-dehydrosuberyl-CoA. 3-Oxo-5,6-dehydrosuberyl-CoA semialdehyde + NADP+ + H2O <=> 3-Oxo-5,6-dehydrosuberyl-CoA + NADPH + H+ (R09820, EC 1.2.1.91). Catalysed by oxepin-CoA hydrolase / 3-oxo-5,6-dehydrosuberyl-CoA semialdehyde dehydrogenase: OK18_10960.
6) 3-Oxo-5,6-dehydrosuberyl-CoA <=> 5-Carboxy-2-pentenoyl-CoA. 3-Oxo-5,6-dehydrosuberyl-CoA + CoA <=> 5-Carboxy-2-pentenoyl-CoA + Acetyl-CoA (R09839, EC 2.3.1.223). Catalysed by 2-(1,2-epoxy-1,2-dihydrophenyl)acetyl-CoA isomerase: OK18_10915.
7) 5-Carboxy-2-pentenoyl-CoA <=> (3S)-3-Hydroxyadipyl-CoA. Reaction R06942. No gene is listed for this step.
8) (3S)-3-Hydroxyadipyl-CoA <=> 3-Oxoadipyl-CoA. (3S)-3-Hydroxyadipyl-CoA + NAD+ <=> 3-Oxoadipyl-CoA + NADH + H+ (R06941, EC 1.1.1.157). Catalysed by 3-hydroxybutyryl-CoA dehydrogenase: OK18_10920, OK18_20190.
9) 3-Oxoadipyl-CoA <=> Succinyl-CoA. Succinyl-CoA + Acetyl-CoA <=> CoA + 3-Oxoadipyl-CoA (R00829, EC 2.3.1.16). Catalysed by acetyl-CoA acyltransferase: OK18_18095.

Thiamine biosynthesis, prokaryotes, AIR (+ DXP/tyrosine) => TMP/TPP (module M00127, partly present):
1) Sulfur-carrier protein <=> Adenylyl-[sulfur-carrier protein]. Reaction R07459. No gene is listed for this step.
2) Adenylyl-[sulfur-carrier protein] <=> Thiocarboxy-[sulfur-carrier protein]. Reaction R07461. No gene is listed for this step.
3) New starting compound: L-Tyrosine <=> Iminoglycine. L-Tyrosine + S-Adenosyl-L-methionine + Reduced acceptor <=> Iminoglycine + 4-Cresol + 5'-Deoxyadenosine + L-Methionine + Acceptor (R10246, EC 4.1.99.19). Catalysed by 2-iminoacetate synthase: thiH (OK18_06465).
4) 1-Deoxy-D-xylulose 5-phosphate + Iminoglycine + Thiocarboxy-[sulfur-carrier protein] <=> 2-[(2R,5Z)-2-Carboxy-4-methylthiazol-5(2H)-ylidene]ethyl phosphate. 1-Deoxy-D-xylulose 5-phosphate + Iminoglycine + Thiocarboxy-[sulfur-carrier protein] <=> 2-[(2R,5Z)-2-Carboxy-4-methylthiazol-5(2H)-ylidene]ethyl phosphate + Sulfur-carrier protein + 2 H2O (R10247, EC 2.8.1.10). Catalysed by thiazole synthase: OK18_06470.
5) 2-[(2R,5Z)-2-Carboxy-4-methylthiazol-5(2H)-ylidene]ethyl phosphate <=> 2-(2-Carboxy-4-methylthiazol-5-yl)ethyl phosphate. Reaction R09977. No gene is listed for this step.
6) New starting compound: Aminoimidazole ribotide <=> 4-Amino-2-methyl-5-(phosphooxymethyl)pyrimidine. Aminoimidazole ribotide + S-Adenosyl-L-methionine <=> 4-Amino-2-methyl-5-(phosphooxymethyl)pyrimidine + 5'-Deoxyadenosine + L-Methionine + Formate + CO (R03472, EC 4.1.99.17). Catalysed by phosphomethylpyrimidine synthase: OK18_06485.
7) 4-Amino-2-methyl-5-(phosphooxymethyl)pyrimidine <=> 4-Amino-5-hydroxymethyl-2-methylpyrimidine diphosphate. Reaction R04509 (OK18_12505), as in step 3 of module M00899.
8) 4-Amino-5-hydroxymethyl-2-methylpyrimidine diphosphate + 2-(2-Carboxy-4-methylthiazol-5-yl)ethyl phosphate <=> Thiamin monophosphate. 4-Amino-5-hydroxymethyl-2-methylpyrimidine diphosphate + 2-(2-Carboxy-4-methylthiazol-5-yl)ethyl phosphate <=> Thiamin monophosphate + Diphosphate + CO2 (R10712, EC 2.5.1.3). Catalysed by thiamine-phosphate pyrophosphorylase: OK18_06475, OK18_06480, OK18_12510.
9) Thiamin monophosphate <=> Thiamin diphosphate. ATP + Thiamin monophosphate <=> ADP + Thiamin diphosphate (R00617, EC 2.7.4.16). Catalysed by thiamine-monophosphate kinase: OK18_08085.

Arginine biosynthesis, glutamate => acetylcitrulline => arginine (module M00845, partly present):
1) L-Glutamate <=> N-Acetyl-L-glutamate. Reaction R00259. No gene is listed for this step.
2) N-Acetyl-L-glutamate <=> N-Acetyl-L-glutamate 5-phosphate. ATP + N-Acetyl-L-glutamate <=> ADP + N-Acetyl-L-glutamate 5-phosphate (R02649, EC 2.7.2.8). Catalysed by acetylglutamate kinase: OK18_15715.
3) N-Acetyl-L-glutamate 5-phosphate <=> N-Acetyl-L-glutamate 5-semialdehyde. N-Acetyl-L-glutamate 5-semialdehyde + Orthophosphate + NADP+ <=> N-Acetyl-L-glutamate 5-phosphate + NADPH + H+ (R03443, EC 1.2.1.38). Catalysed by N-acetyl-gamma-glutamyl-phosphate reductase: OK18_15700.
4) N-Acetyl-L-glutamate 5-semialdehyde <=> N-Acetylornithine. N-Acetylornithine + 2-Oxoglutarate <=> N-Acetyl-L-glutamate 5-semialdehyde + L-Glutamate (R02283, EC 2.6.1.11). Catalysed by acetylornithine/N-succinyldiaminopimelate aminotransferase: OK18_02985, OK18_15705.
5) N-Acetylornithine + Carbamoyl phosphate <=> N-Acetyl-L-citrulline. Reaction R07245. No gene is listed for this step.
6) N-Acetyl-L-citrulline <=> L-Citrulline. N-Acetyl-L-citrulline + H2O <=> Acetate + L-Citrulline (R09107, EC 3.5.1.16). Catalysed by acetylornithine deacetylase: OK18_15720.
7) L-Citrulline + L-Aspartate <=> N-(L-Arginino)succinate. ATP + L-Citrulline + L-Aspartate <=> AMP + Diphosphate + N-(L-Arginino)succinate (R01954, EC 6.3.4.5). Catalysed by argininosuccinate synthase: OK18_15695.
8) N-(L-Arginino)succinate <=> L-Arginine + Fumarate. N-(L-Arginino)succinate <=> Fumarate + L-Arginine (R01086, EC 4.3.2.1). Catalysed by argininosuccinate lyase: OK18_15725.

PreQ1 biosynthesis, GTP => 7-Aminomethyl-7-deazaguanine (module M00988, partly present):
1) GTP <=> Formamidopyrimidine nucleoside triphosphate. Reaction R00428 (OK18_10445), as in step 1 of module M00126.
2) Formamidopyrimidine nucleoside triphosphate <=> 2,5-Diaminopyrimidine nucleoside triphosphate. Reaction R05046 (OK18_10445), as in step 2 of module M00126.
3) 2,5-Diaminopyrimidine nucleoside triphosphate <=> 2,5-Diamino-6-(5'-triphosphoryl-3',4'-trihydroxy-2'-oxopentyl)-amino-4-oxopyrimidine. Reaction R05048 (OK18_10445), as in step 3 of module M00126.
4) 2,5-Diamino-6-(5'-triphosphoryl-3',4'-trihydroxy-2'-oxopentyl)-amino-4-oxopyrimidine <=> 7,8-Dihydroneopterin 3'-triphosphate. Reaction R04639 (OK18_10445), as in step 4 of module M00126.
5) 7,8-Dihydroneopterin 3'-triphosphate <=> 6-Carboxy-5,6,7,8-tetrahydropterin. 7,8-Dihydroneopterin 3'-triphosphate + H2O <=> 6-Carboxy-5,6,7,8-tetrahydropterin + Acetaldehyde + Triphosphate (R09959, EC 4.1.2.50). Catalysed by 6-pyruvoyltetrahydropterin/6-carboxytetrahydropterin synthase: OK18_03165.
6) 6-Carboxy-5,6,7,8-tetrahydropterin <=> 7-Carboxy-7-carbaguanine. 6-Carboxy-5,6,7,8-tetrahydropterin <=> 7-Carboxy-7-carbaguanine + Ammonia (R10002, EC 4.3.99.3). Catalysed by 7-carboxy-7-deazaguanine synthase: OK18_06655.
7) 7-Carboxy-7-carbaguanine <=> 7-Cyano-7-carbaguanine. Reaction R09978. No gene is listed for this step.
8) 7-Cyano-7-carbaguanine <=> 7-Aminomethyl-7-carbaguanine. Reaction R07605. No gene is listed for this step.

Methylcitrate cycle (module M00982, partly present):
1) Oxaloacetate + Propanoyl-CoA <=> 2-Methylcitrate. Reaction R00931. No gene is listed for this step.
2) 2-Methylcitrate <=> 2-Methyl-trans-aconitate. Reaction R11263. No gene is listed for this step.
3) 2-Methyl-trans-aconitate <=> (Z)-But-2-ene-1,2,3-tricarboxylate. Reaction R11264. No gene is listed for this step.
4) (Z)-But-2-ene-1,2,3-tricarboxylate <=> (2S,3R)-3-Hydroxybutane-1,2,3-tricarboxylate. (2S,3R)-3-Hydroxybutane-1,2,3-tricarboxylate <=> (Z)-But-2-ene-1,2,3-tricarboxylate + H2O (R04425, EC 4.2.1.99). Catalysed by aconitate hydratase 2 / 2-methylisocitrate dehydratase: OK18_06445; aconitate hydratase A / 2-methylisocitrate dehydratase: OK18_06450.
5) (2S,3R)-3-Hydroxybutane-1,2,3-tricarboxylate <=> Succinate. (2S,3R)-3-Hydroxybutane-1,2,3-tricarboxylate <=> Pyruvate + Succinate (R00409, EC 4.1.3.30). Catalysed by isocitrate/methylisocitrate lyase: OK18_03180.
6) Succinate <=> Fumarate. Reaction R02164 (sdhA, OK18_02230, OK18_05265, OK18_19785, OK18_02220, OK18_05275), as in step 8 of module M00009.
7) Fumarate <=> (S)-Malate. Reaction R01082 (OK18_06790, fumC), as in step 9 of module M00009.
8) (S)-Malate <=> Oxaloacetate. Reaction R00342 (OK18_02195), as in step 10 of module M00009. Alternatively: Reaction R00361 (OK18_11965), as in step 10 of module M00009.

Shikimate pathway, phosphoenolpyruvate + erythrose-4P => chorismate (module M00022, partly present):
1) Phosphoenolpyruvate + D-Erythrose 4-phosphate <=> 2-Dehydro-3-deoxy-D-arabino-heptonate 7-phosphate. Reaction R01826. No gene is listed for this step.
2) 2-Dehydro-3-deoxy-D-arabino-heptonate 7-phosphate <=> 3-Dehydroquinate. 2-Dehydro-3-deoxy-D-arabino-heptonate 7-phosphate <=> 3-Dehydroquinate + Orthophosphate (R03083, EC 4.2.3.4). Catalysed by 3-dehydroquinate synthase: OK18_17575.
3) 3-Dehydroquinate <=> 3-Dehydroshikimate. 3-Dehydroquinate <=> 3-Dehydroshikimate + H2O (R03084, EC 4.2.1.10). Catalysed by 3-dehydroquinate dehydratase II: OK18_09680.
4) 3-Dehydroshikimate <=> Shikimate. Reaction R02413. No gene is listed for this step.
5) Shikimate <=> Shikimate 3-phosphate. ATP + Shikimate <=> ADP + Shikimate 3-phosphate (R02412, EC 2.7.1.71). Catalysed by shikimate kinase: OK18_12155.
6) Shikimate 3-phosphate <=> 5-O-(1-Carboxyvinyl)-3-phosphoshikimate. Phosphoenolpyruvate + Shikimate 3-phosphate <=> Orthophosphate + 5-O-(1-Carboxyvinyl)-3-phosphoshikimate (R03460, EC 2.5.1.19). Catalysed by 3-phosphoshikimate 1-carboxyvinyltransferase: OK18_05900.
7) 5-O-(1-Carboxyvinyl)-3-phosphoshikimate <=> Chorismate. 5-O-(1-Carboxyvinyl)-3-phosphoshikimate <=> Chorismate + Orthophosphate (R01714, EC 4.2.3.5). Catalysed by chorismate synthase: OK18_03595.

C5 isoprenoid biosynthesis, mevalonate pathway (module M00095, partly present):
1) Acetyl-CoA <=> Acetoacetyl-CoA. 2 Acetyl-CoA <=> CoA + Acetoacetyl-CoA (R00238, EC 2.3.1.16, 2.3.1.9). Catalysed by acetyl-CoA C-acetyltransferase: OK18_08980, OK18_18535; acetyl-CoA acyltransferase: OK18_18095.
2) Acetoacetyl-CoA + Acetyl-CoA <=> (S)-3-Hydroxy-3-methylglutaryl-CoA. (S)-3-Hydroxy-3-methylglutaryl-CoA + CoA <=> Acetyl-CoA + H2O + Acetoacetyl-CoA (R01978, EC 2.3.3.10). Catalysed by hydroxymethylglutaryl-CoA synthase: OK18_01705.
3) (S)-3-Hydroxy-3-methylglutaryl-CoA <=> (R)-Mevalonate. Reaction R02082. No gene is listed for this step.
4) (R)-Mevalonate <=> (R)-5-Phosphomevalonate. ATP + (R)-Mevalonate <=> ADP + (R)-5-Phosphomevalonate (R02245, EC 2.7.1.36). Catalysed by mevalonate kinase: OK18_18520.
5) (R)-5-Phosphomevalonate <=> (R)-5-Diphosphomevalonate. Reaction R03245. No gene is listed for this step.
6) (R)-5-Diphosphomevalonate <=> Isopentenyl diphosphate. ATP + (R)-5-Diphosphomevalonate <=> ADP + Orthophosphate + Isopentenyl diphosphate + CO2 (R01121, EC 4.1.1.33). Catalysed by diphosphomevalonate decarboxylase: OK18_01315.
7) Isopentenyl diphosphate <=> Dimethylallyl diphosphate (R01123, EC 5.3.3.2). Catalysed by isopentenyl-diphosphate Delta-isomerase: OK18_14990.

Tyrosine degradation, tyrosine => homogentisate (module M00044, partly present):
1) L-Tyrosine <=> 3-(4-Hydroxyphenyl)pyruvate. L-Tyrosine + 2-Oxoglutarate <=> 3-(4-Hydroxyphenyl)pyruvate + L-Glutamate (R00734, EC 2.6.1.1, 2.6.1.9). Catalysed by aspartate aminotransferase: OK18_03310, OK18_16665, OK18_18335; histidinol-phosphate aminotransferase: OK18_17755.
2) 3-(4-Hydroxyphenyl)pyruvate <=> Homogentisate. 3-(4-Hydroxyphenyl)pyruvate + Oxygen <=> Homogentisate + CO2 (R02521, EC 1.13.11.27). Catalysed by 4-hydroxyphenylpyruvate dioxygenase: OK18_12570.
3) Homogentisate <=> 4-Maleylacetoacetate. Homogentisate + Oxygen <=> 4-Maleylacetoacetate (R02519, EC 1.13.11.5). Catalysed by homogentisate 1,2-dioxygenase: OK18_12585.
4) 4-Maleylacetoacetate <=> 4-Fumarylacetoacetate. Reaction R03181. No gene is listed for this step.
5) 4-Fumarylacetoacetate <=> Acetoacetate + Fumarate. Acetoacetate + Fumarate <=> 4-Fumarylacetoacetate + H2O (R01364, EC 3.7.1.2). Catalysed by fumarylacetoacetase: OK18_12560.

Molybdenum cofactor biosynthesis, GTP => molybdenum cofactor (module M00880, partly present):
1) GTP <=> (8S)-3',8-Cyclo-7,8-dihydroguanosine 5'-triphosphate. GTP + S-Adenosyl-L-methionine + Reduced acceptor <=> (8S)-3',8-Cyclo-7,8-dihydroguanosine 5'-triphosphate + 5'-Deoxyadenosine + L-Methionine + Acceptor (R09394, EC 4.1.99.22). Catalysed by GTP 3',8-cyclase: OK18_16410.
2) (8S)-3',8-Cyclo-7,8-dihydroguanosine 5'-triphosphate <=> Precursor Z. (8S)-3',8-Cyclo-7,8-dihydroguanosine 5'-triphosphate + H2O <=> Precursor Z + Diphosphate (R11372, EC 4.6.1.17). Catalysed by cyclic pyranopterin monophosphate synthase: OK18_16400.
3) Precursor Z <=> Molybdopterin. Precursor Z + 2 Thiocarboxy-[sulfur-carrier protein] <=> Molybdopterin + 2 Sulfur-carrier protein (R09395, EC 2.8.1.12). Catalysed by molybdopterin synthase catalytic subunit: OK18_16360.
4) Molybdopterin <=> Adenylated molybdopterin. Reaction R09726. No gene is listed for this step.
5) Adenylated molybdopterin <=> Molybdoenzyme molybdenum cofactor. Adenylated molybdopterin + Molybdate <=> Molybdoenzyme molybdenum cofactor + AMP + H2O (R09735, EC 2.10.1.1). Catalysed by molybdopterin molybdotransferase: OK18_16405.

Pyrimidine deoxyribonucleotide biosynthesis, UDP => dTTP (module M00938, partly present):
1) UDP <=> dUDP. Reaction R02018 (OK18_02740, OK18_02730), as in step 7 of module M00053.
2) dUDP <=> dUTP. Reaction R02331 (OK18_16525), as in step 8 of module M00053.
3) dUTP <=> dUMP. Reaction R02100. No gene is listed for this step.
4) dUMP <=> dTMP. dUMP + 5,10-Methylenetetrahydrofolate <=> Dihydrofolate + dTMP (R02101, EC 2.1.1.45). Catalysed by thymidylate synthase: OK18_01720.
5) dTMP <=> dTDP. Reaction R02094. No gene is listed for this step.
6) dTDP <=> dTTP. ATP + dTDP <=> ADP + dTTP (R02093, EC 2.7.4.6). Catalysed by nucleoside-diphosphate kinase: OK18_16525.

Adenine ribonucleotide degradation, AMP => Urate (module M00958, partly present):
1) AMP <=> IMP. Reaction R00181. No gene is listed for this step.
2) IMP <=> Inosine. IMP + H2O <=> Inosine + Orthophosphate (R01126, EC 3.1.3.5). Catalysed by 5'-nucleotidase: OK18_12015; 5'/3'-nucleotidase: OK18_07720.
3) From the substrate of step 1: AMP <=> Adenosine. AMP + H2O <=> Adenosine + Orthophosphate (R00183, EC 3.1.3.5). Catalysed by 5'-nucleotidase: OK18_12015; 5'/3'-nucleotidase: OK18_07720.
4) Adenosine <=> Inosine. Adenosine + H2O <=> Inosine + Ammonia (R01560, EC 3.5.4.4). Catalysed by adenosine deaminase CECR1: OK18_20645.
5) Inosine <=> Hypoxanthine. Inosine + Orthophosphate <=> Hypoxanthine + alpha-D-Ribose 1-phosphate (R01863, EC 2.4.2.1). Catalysed by purine-nucleoside phosphorylase: OK18_04790; purine-nucleoside phosphorylase: OK18_11735.
6) Hypoxanthine <=> Xanthine. Reaction R01768 or R01769. No gene is listed for this step.
7) Xanthine <=> Urate. Reaction R02103 or R02107. No gene is listed for this step.

UDP-MurNAc biosynthesis, Fru-6P => UDP-MurNAc (module M00995, partly present):
1) D-Fructose 6-phosphate <=> D-Glucosamine 6-phosphate. L-Glutamine + D-Fructose 6-phosphate <=> L-Glutamate + D-Glucosamine 6-phosphate (R00768, EC 2.6.1.16). Catalysed by glutamine---fructose-6-phosphate transaminase (isomerizing): OK18_12190.
2) D-Glucosamine 6-phosphate <=> alpha-D-Glucosamine 1-phosphate. Reaction R02060. No gene is listed for this step.
3) alpha-D-Glucosamine 1-phosphate <=> N-Acetyl-alpha-D-glucosamine 1-phosphate. Reaction R05332. No gene is listed for this step.
4) N-Acetyl-alpha-D-glucosamine 1-phosphate <=> UDP-N-acetyl-alpha-D-glucosamine. Reaction R00416. No gene is listed for this step.
5) UDP-N-acetyl-alpha-D-glucosamine <=> UDP-N-acetyl-3-(1-carboxyvinyl)-D-glucosamine. Phosphoenolpyruvate + UDP-N-acetyl-alpha-D-glucosamine <=> UDP-N-acetyl-3-(1-carboxyvinyl)-D-glucosamine + Orthophosphate (R00660, EC 2.5.1.7). Catalysed by UDP-N-acetylglucosamine 1-carboxyvinyltransferase: OK18_03250.
6) UDP-N-acetyl-3-(1-carboxyvinyl)-D-glucosamine <=> UDP-N-acetylmuramate. UDP-N-acetylmuramate + NAD+ <=> UDP-N-acetyl-3-(1-carboxyvinyl)-D-glucosamine + NADH + H+ (R03191, EC 1.3.1.98). Catalysed by UDP-N-acetylmuramate dehydrogenase: OK18_03320. Alternatively: UDP-N-acetylmuramate + NADP+ <=> UDP-N-acetyl-3-(1-carboxyvinyl)-D-glucosamine + NADPH + H+ (R03192, EC 1.3.1.98). Catalysed by UDP-N-acetylmuramate dehydrogenase: OK18_03320.

Ornithine-ammonia cycle (module M00978, partly present):
1) Ammonia <=> L-Glutamine. ATP + L-Glutamate + Ammonia <=> ADP + Orthophosphate + L-Glutamine (R00253, EC 6.3.1.2). Catalysed by glutamine synthetase: OK18_08740.
2) L-Glutamine <=> Carbamoyl phosphate. 2 ATP + L-Glutamine + HCO3- + H2O <=> 2 ADP + Orthophosphate + L-Glutamate + Carbamoyl phosphate (R00575, EC 6.3.5.5). Catalysed by carbamoyl-phosphate synthase large subunit: OK18_15750; carbamoyl-phosphate synthase small subunit: OK18_15740.
3) Carbamoyl phosphate <=> L-Citrulline. Reaction R01398. No gene is listed for this step.
4) L-Citrulline <=> N-(L-Arginino)succinate. Reaction R01954 (OK18_15695), as in step 7 of module M00845.
5) N-(L-Arginino)succinate <=> L-Arginine. Reaction R01086 (OK18_15725), as in step 8 of module M00845.
6) L-Arginine <=> CO2 + Ammonia. Reaction R13308. No gene is listed for this step.

Phenylalanine biosynthesis, chorismate => phenylpyruvate => phenylalanine (module M00024, partly present):
1) Chorismate <=> Prephenate (R01715, EC 5.4.99.5). Catalysed by chorismate mutase: OK18_16515.
2) Prephenate <=> Phenylpyruvate. Prephenate <=> Phenylpyruvate + H2O + CO2 (R01373, EC 4.2.1.51). Catalysed by prephenate dehydratase: OK18_15045.
3) Phenylpyruvate <=> L-Phenylalanine. L-Phenylalanine + 2-Oxoglutarate <=> Phenylpyruvate + L-Glutamate (R00694, EC 2.6.1.1, 2.6.1.9). Catalysed by aspartate aminotransferase: OK18_03310, OK18_16665, OK18_18335; histidinol-phosphate aminotransferase: OK18_17755.
